Reactions with no subsystem in Arthrobacter crystallopoietes BAB 32
Subsystem of EMBL GEMs Arthrobacter crystallopoietes BAB 32, a genome-scale metabolic model of Arthrobacter crystallopoietes BAB 32. It holds 17 reactions and 8 genes.

1. Alcohol dehydrogenase (propanol), EC 1.1.1.202
   NAD+ + 1-Propanol <-> H+ + NADH + Propanal  (cytosol)
   Genes: WP_005266084.1

2. Arsenate reductase (thioredoxin), EC 1.20.4.4
   Arsenate + Reduced thioredoxin -> Arsenite + H2O + Oxidized thioredoxin  (cytosol)
   Genes: WP_005266429.1

3. 3 hydroxyacyl CoA dehydratase  3 hydroxydodecanoyl CoA
   (S)-3-Hydroxydodecanoyl-CoA <-> H2O + Trans Dodec 2 enoyl CoA  (cytosol)
   Genes: WP_005268677.1

4. Carboxylic acid dissociation
   H+ + Bicarbonate <-> Carbonic acid  (cytosol)

5. 3 hydroxyacyl CoA dehydrogenase  acetoacetyl CoA
   Acetoacetyl-CoA + H+ + NADH <-> NAD+ + S 3 Hydroxybutyryl CoA  (cytosol)
   Genes: WP_005275159.1

6. 3 hydroxyacyl CoA dehydratase  3 hydroxybutanoyl CoA
   S 3 Hydroxybutyryl CoA <-> Crotonoyl-CoA + H2O  (cytosol)
   Genes: WP_005268677.1

7. 3-ketoacyl-CoA thiolase, EC 2.3.1.9
   3-Oxohexanoyl-CoA + CoA -> Acetyl-CoA + Butanoyl-CoA  (cytosol)
   Genes: WP_005272647.1

8. 3-ketoacyl-CoA thiolase, EC 2.3.1.9
   3-Oxooctanoyl-CoA + CoA -> Acetyl-CoA + Hexanoyl-CoA (n-C6:0CoA)  (cytosol)
   Genes: WP_005272647.1

9. 3-ketoacyl-CoA thiolase, EC 2.3.1.9
   3-Oxodecanoyl-CoA + CoA -> Acetyl-CoA + Octanoyl-CoA (n-C8:0CoA)  (cytosol)
   Genes: WP_005272647.1

10. 3-ketoacyl-CoA thiolase, EC 2.3.1.9
   3-Oxododecanoyl-CoA + CoA -> Acetyl-CoA + Decanoyl-CoA (n-C10:0CoA)  (cytosol)
   Genes: WP_005272647.1

11. 3-ketoacyl-CoA thiolase, EC 2.3.1.9
   3-Oxotetradecanoyl-CoA + CoA -> Acetyl-CoA + Dodecanoyl-CoA (n-C12:0CoA)  (cytosol)
   Genes: WP_005272647.1

12. 3-ketoacyl-CoA thiolase, EC 2.3.1.9
   3-Oxohexadecanoyl-CoA + CoA -> Acetyl-CoA + Tetradecanoyl-CoA (n-C14:0CoA)  (cytosol)
   Genes: WP_005272647.1

13. Nicotinate phosphoribosyltransferase
   Nicotinate D-ribonucleotide + Diphosphate <-> H+ + Nicotinate + 5-Phospho-alpha-D-ribose 1-diphosphate  (cytosol)
   Genes: WP_005268547.1

14. Phosphoglycerate mutase, EC 5.4.2.12
   3-Phospho-D-glycerate <-> D-Glycerate 2-phosphate  (cytosol)
   Genes: WP_005269506.1

15. PPGKr, EC 3.1.3.9
   D-Glucose 6-phosphate + H2O -> D-Glucose + Phosphate  (cytosol)
   Genes: WP_043846525.1

16. SCYSSL
   2 Reduced glutathione + S-Sulfo-L-cysteine <-> L-Cysteine + Oxidized glutathione + H+ + Sulfite  (cytosol)

17. Biomass reaction
   0.000215957 10-Formyltetrahydrofolate + 0.497466 L-Alanine + 0.000215957 S-Adenosyl-L-methionine + 0.286451 L-Arginine + 0.233442 L-Asparagine + 0.233442 L-Aspartate + 52.4155 ATP + 0.00504062 Calcium + 0.00504062 Chloride + 0.000557809 CoA + 9.68419e-05 Co2+ + 0.129292 CTP + 0.000686609 Cu2+ + 0.0886878 L-Cysteine + 0.0253397 DATP + 0.0261638 DCTP + 0.0261638 DGTP + 0.0253397 DTTP + 0.000215957 FAD + 0.00650293 Fe2+ + 0.00756142 Fe3+ + 0.254849 L-Glutamine + 0.254849 L-Glutamate + 0.59329 Glycine + 0.208303 GTP + 47.0666 H2O + 0.0917461 L-Histidine + 0.281354 L-Isoleucine + 0.189029 Potassium + 0.436303 L-Leucine + 0.332324 L-Lysine + 0.148832 L-Methionine + 0.00840103 Magnesium + 0.000215957 5,10-Methylenetetrahydrofolate + 0.000669178 Mn2+ + 9.68419e-05 Menaquinol 8 + 0.00177318 NAD+ + 0.000432883 NADP+ + 0.179414 L-Phenylalanine + 0.214074 L-Proline + 0.000215957 Pyridoxal 5'-phosphate + 0.000215957 Riboflavin + 0.208977 L-Serine + 0.004201 Sulfate + 0.000215957 5,6,7,8-Tetrahydrofolate + 0.000215957 Thiamine diphosphate + 0.245675 L-Threonine + 0.0550478 L-Tryptophan + 0.133541 L-Tyrosine + 0.0968419 Undecaprenyl-diphospho-N-acetylmuramoyl-(N-acetylglucosamine)-L-ala-D-glu-meso-2,6-diaminopimeloyl-D-ala-D-ala + 0.139553 UTP + 0.409798 L-Valine + 0.000330231 Zinc -> 52.2462 ADP + 52.2462 H+ + 52.242 Phosphate + 0.749462 Diphosphate  (cytosol)